AGORA2 Staphylococcus aureus M1016: Citric acid cycle
Organism: Staphylococcus aureus M1016
21 reactions and 21 genes.

reaction | equation | compartment | EC | gene rule | PMID
ACONTa: aconitase (half-reaction A, Citrate hydro-lyase) | Citrate ⇌ cis-Aconitate + H2O | cytosol | 4.2.1.3 | U57_RS08475 and unknown gene | -
ACONTb: aconitase (half-reaction B, Isocitrate hydro-lyase) | cis-Aconitate + H2O ⇌ Isocitrate | cytosol | 4.2.1.3 | unknown gene and U57_RS08475 | -
ICDHxi: isocitrate dehydrogenase NAD irreversible | Isocitrate + NAD+ → 2-Oxoglutarate + CO2 + NADH | cytosol | - | - | -
OOR2r: 2-oxoglutarate synthase (rev) | CO2 + Reduced ferredoxin + Succinyl-CoA ⇌ 2-Oxoglutarate + CoA + Oxidized ferredoxin + H+ | cytosol | 1.2.7.3 | U57_RS08170 or U57_RS08175 | -
r0163c: 2-oxoglutarate dehydrogenase | 2-Oxoglutarate + H+ + Thiamine diphosphate → 3-Carboxy-1-hydroxypropyl-ThPP + CO2 | cytosol | 1.2.4.2 | 1158710.3.945_12.peg or 1158710.3.946_11.peg | -
3CARLPDH: 3-Carboxy-1-hydroxypropyl-ThPP:lipoamide | 3-Carboxy-1-hydroxypropyl-ThPP + lipoamide ⇌ S-Succinyldihydrolipoamide + Thiamine diphosphate | cytosol | 1.2.4.2 | 1158710.3.945_12.peg or 1158710.3.946_11.peg | -
ICDHy: Isocitrate Dehydrogenase (NADP) | Isocitrate + NADP+ → 2-Oxoglutarate + CO2 + NADPH | cytosol | 1.1.1.42 | 1158710.3.1226_7.peg | -
OAASr: Oxaloacetate synthase, reversible | Citrate + CoA + H+ ⇌ Acetyl-CoA + H2O + Oxaloacetate | cytosol | 2.3.3.1, 2.3.3.3, 4.1.3.7 | 1158710.3.1227.peg | -
MDH: Malate Dehydrogenase | L-malate + NAD+ ⇌ H+ + NADH + Oxaloacetate | cytosol | 1.1.1.299, 1.1.1.37 | 1158710.3.2448_38.peg | -
PPCK: phosphoenolpyruvate carboxykinase | ATP + Oxaloacetate → ADP + CO2 + Phosphoenolpyruvate | cytosol | 4.1.1.49 | 1158710.3.1317_20.peg | -
SUCD4: succinate dehyrdogenase | FADH2 + Ubiquinone-8 ⇌ FAD + Ubiquinol-8 | cytosol | 1.3.99.1 | (U57_RS07460 and U57_RS07465) or U57_RS07455 | -
FRD7: fumarate reductase | Fumarate + Ubiquinol-8 → Ubiquinone-8 + Succinate | cytosol | 1.3.99.1 | - | -
SUCD1: succinate dehydrogenase | FAD + Succinate ⇌ FADH2 + Fumarate | cytosol | 1.3.5.2 | U57_RS07465 and U57_RS07460 and U57_RS07455 | -
FUM: Fumarase | Fumarate + H2O ⇌ L-malate | cytosol | 4.2.1.2 | 1158710.3.1377_36.peg | -
MALFADOi: (S)-Malate:FAD oxidoreductase, irreversible | FAD + L-malate → FADH2 + Oxaloacetate | cytosol | - | U57_RS14710 or U57_RS13525 | -
MDH2: Malate dehydrogenase (ubiquinone 8 as acceptor) | L-malate + Ubiquinone-8 → Oxaloacetate + Ubiquinol-8 | cytosol | 1.1.5.4 | 1158710.3.1873_40.peg | -
MDH3: Malate dehydrogenase (menaquinone 8 as acceptor) | L-malate + Menaquinone 8 → Menaquinol 8 + Oxaloacetate | cytosol | 1.1.5.4 | 1158710.3.1873_40.peg | -
SUCDi: succinate dehydrogenase (irreversible) | Ubiquinone-8 + Succinate → Fumarate + Ubiquinol-8 | cytosol | 1.3.5.2 | 1158710.3.674_32.peg or 1158710.3.675_27.peg or 1158710.3.676_28.peg | -
SUCDimq: succinate dehydrogenase (irreversible) (menaquinone8) | Menaquinone 8 + Succinate → Fumarate + Menaquinol 8 | cytosol | - | 1158710.3.674_32.peg or 1158710.3.675_27.peg or 1158710.3.676_28.peg | -
SUCOAS: succinyl-CoA synthetase (ADP-forming) | ATP + CoA + Succinate ⇌ ADP + phosphate + Succinyl-CoA | cytosol | 6.2.1.5 | 1158710.3.775_21.peg or 1158710.3.776_20.peg | -
r0556ci: succinyl-CoA:enzyme N6-(dihydrolipoyl)lysine S-succinyltransferase, irreversible | dihydrolipoamide + Succinyl-CoA → S-Succinyldihydrolipoamide + CoA | cytosol | - | 1158710.3.945_12.peg or 1158710.3.946_11.peg | -

Genes: 1158710.3.945_12.peg, 1158710.3.946_11.peg, U57_RS08475, 1158710.3.1377_36.peg, 1158710.3.1226_7.peg, U57_RS14710, U57_RS13525, 1158710.3.2448_38.peg, 1158710.3.1873_40.peg, 1158710.3.1227.peg, U57_RS08170, U57_RS08175, 1158710.3.1317_20.peg, U57_RS07465, U57_RS07460, U57_RS07455, 1158710.3.674_32.peg, 1158710.3.675_27.peg, 1158710.3.676_28.peg, 1158710.3.775_21.peg, 1158710.3.776_20.peg